E_coli_H10407 (behzadk/ParaGEM): Valine, leucine, and isoleucine metabolism
Organism: an organism or community that the file does not name
16 reactions and 20 genes.
The model file names no subsystems; reactions are grouped by the subsystem or pathway that their identifiers have in BiGG, VMH, KEGG or MetaCyc, so a group may be only a fragment of its pathway.

reaction | equation | compartment | EC | gene rule | PMID
DHAD1: Dihydroxy-acid dehydratase (2,3-dihydroxy-3-methylbutanoate) | (R)-2,3-Dihydroxy-3-methylbutanoate → 3-Methyl-2-oxobutanoate + H2O | cytosol | 4.2.1.9 | CBJ03558_1 | -
IPPS: 2-isopropylmalate synthase | 3-Methyl-2-oxobutanoate + Acetyl-CoA + H2O → 3-Carboxy-3-hydroxy-4-methylpentanoate + CoA + H+ | cytosol | 2.3.3.13 | CBI99574_1 | -
IPPMIb: 2-isopropylmalate hydratase | 2-Isopropylmaleate + H2O ⇌ 3-Carboxy-3-hydroxy-4-methylpentanoate | cytosol | 4.2.1.33 | CBI99571_1 and CBI99572_1 | -
VALTA: Valine transaminase | 2-Oxoglutarate + L-Valine ⇌ 3-Methyl-2-oxobutanoate + L-Glutamate | cytosol | 2.6.1.6 | CBJ03557_1 | -
VPAMTr: Valine-pyruvate aminotransferase | 3-Methyl-2-oxobutanoate + L-Alanine → Pyruvate + L-Valine | cytosol | 2.6.1.66 | CBJ00274_1 or CBJ03318_1 | -
ACHBS: 2-aceto-2-hydroxybutanoate synthase | 2-Oxobutanoate + H+ + Pyruvate → (S)-2-Aceto-2-hydroxybutanoate + CO2 | cytosol | 2.2.1.6 | (CBI99577_1 and CBI99578_1) or (CBJ03468_1 and CBJ03469_1) or (CBJ03555_1 and CBJ03556_1) | -
KARA2: Ketol-acid reductoisomerase (2-Acetolactate) | (S)-2-Aceto-2-hydroxybutanoate + H+ + NADPH ⇌ (R)-2,3-Dihydroxy-3-methylpentanoate + NADP+ | cytosol | 1.1.1.86 | CBJ03561_1 | -
DHAD2: Dihydroxy-acid dehydratase (2,3-dihydroxy-3-methylpentanoate) | (R)-2,3-Dihydroxy-3-methylpentanoate → (S)-3-Methyl-2-oxopentanoate + H2O | cytosol | 4.2.1.9 | CBJ03558_1 | -
ILETA: Isoleucine transaminase | 2-Oxoglutarate + L-Isoleucine ⇌ (S)-3-Methyl-2-oxopentanoate + L-Glutamate | cytosol | 2.6.1.42 | CBJ03557_1 | -
LEUTAi: Leucine transaminase (irreversible) | 4-Methyl-2-oxopentanoate + L-Glutamate → 2-Oxoglutarate + L-Leucine | cytosol | 2.6.1.67 | CBJ03557_1 or CBJ03870_1 | -
ACLS: Acetolactate synthase | H+ + 2 Pyruvate → (S)-2-Acetolactate + CO2 | cytosol | 2.2.1.6 | (CBI99577_1 and CBI99578_1) or (CBJ03468_1 and CBJ03469_1) or (CBJ03555_1 and CBJ03556_1) | -
KARA1: Ketol-acid reductoisomerase (2,3-dihydroxy-3-methylbutanoate) | (R)-2,3-Dihydroxy-3-methylbutanoate + NADP+ ⇌ (S)-2-Acetolactate + H+ + NADPH | cytosol | 1.1.1.86 | CBJ03561_1 | -
IPMD: 3-isopropylmalate dehydrogenase | 3-Carboxy-2-hydroxy-4-methylpentanoate + NAD+ → 3-Carboxy-4-methyl-2-oxopentanoate + H+ + NADH | cytosol | 1.1.1.85 | CBI99573_1 | -
OMCDC: 2-Oxo-4-methyl-3-carboxypentanoate decarboxylation | 3-Carboxy-4-methyl-2-oxopentanoate + H+ → 4-Methyl-2-oxopentanoate + CO2 | cytosol | 1.1.1.85 | CBI99573_1 (can also be spontaneous) | -
IPPMIa: 3-isopropylmalate dehydratase | 3-Carboxy-2-hydroxy-4-methylpentanoate ⇌ 2-Isopropylmaleate + H2O | cytosol | 4.2.1.33 | CBI99571_1 and CBI99572_1 | -
THRD_L: L-threonine deaminase | L-Threonine → 2-Oxobutanoate + Ammonium | cytosol | 4.3.1.19 | CBJ01351_1 or CBJ02489_1 or CBJ02885_1 or CBJ03559_1 | -

Genes: CBI99577_1, CBI99578_1, CBJ03468_1, CBJ03469_1, CBJ03555_1, CBJ03556_1, CBJ03558_1, CBJ03557_1, CBI99573_1, CBI99571_1, CBI99572_1, CBI99574_1, CBJ03561_1, CBJ03870_1, CBJ01351_1, CBJ02489_1, CBJ02885_1, CBJ03559_1, CBJ00274_1, CBJ03318_1